Achromobacter xylosoxidans GCA_036527295.1 (cristalzucsd/Achromobacter_xylosoxidans): Murein Recycling
Organism: Achromobacter xylosoxidans
32 reactions and 25 genes.
The model file names no subsystems; reactions are grouped by the subsystem or pathway that their identifiers have in BiGG, VMH, KEGG or MetaCyc, so a group may be only a fragment of its pathway.

- H2O + Two disacharide linked murein units, pentapeptide crosslinked tetrapeptide (A2pm->D-ala) (middle of chain) -> Two linked disacharide pentapeptide and tetrapeptide murein units (uncrosslinked, middle of chain) in the periplasm. Murein D,D-endopeptidase (murein5px4p) (periplasm), encoded by G_MEE9939673__46__1 or G_MEE9941554__46__1 or G_MEE9938491__46__1 or G_MEE9937097__46__1.
- H2O + Three disacharide linked murein units (tetrapeptide crosslinked tetrapeptide (A2pm->D-ala) & tetrapeptide corsslinked tetrapeptide (A2pm->D-ala)) (middle of chain) -> Three disacharide linked murein units (tetrapeptide crosslinked tetrapeptide (A2pm->D-ala), one uncrosslinked tetrapaptide) (middle of chain) in the periplasm. Murein D,D-endopeptidase (murein4px4px4p) (periplasm), encoded by G_MEE9939673__46__1 or G_MEE9941554__46__1 or G_MEE9938491__46__1 or G_MEE9937097__46__1.
- Three disacharide linked murein units (tetrapeptide crosslinked tetrapeptide (A2pm->D-ala), one uncrosslinked tetrapaptide) (middle of chain) -> N-Acetyl-D-glucosamine(anhydrous)N-Acetylmuramyl-tetrapeptide + Two disacharide linked murein units, tetrapeptide corsslinked tetrapeptide (A2pm->D-ala) (middle of chain) in the periplasm. Murein lytic transglycosylase (murein4px4p4p) (periplasm), encoded by G_MEE9937886__46__1 or G_MEE9939504__46__1 or G_MEE9938634__46__1 or G_MEE9937737__46__1.
- H2O + N-Acetyl-D-glucosamine(anhydrous)N-Acetylmuramyl-tetrapeptide -> L-alanine-D-glutamate-meso-2,6-diaminoheptanedioate-D-alanine + N-Acetyl-D-glucosamine(anhydrous)N-Acetylmuramic acid in the periplasm. N-Acetyl-D-glucosamine(anhydrous)N-Acetylmuramyl-tetrapeptide amidase (periplasm), encoded by G_MEE9938073__46__1 or G_MEE9938455__46__1 or G_MEE9942528__46__1.
- H2O + L-alanine-D-glutamate-meso-2,6-diaminoheptanedioate-D-alanine -> L-alanine-D-glutamate-meso-2,6-diaminoheptanedioate + D-Alanine in the periplasm. Tetrapeptide L,D-carboxypeptidase (periplasm), encoded by G_MEE9938491__46__1.
- L-alanine-D-glutamate-meso-2,6-diaminoheptanedioate [periplasm] + ATP [cytoplasm] + H2O [cytoplasm] -> H+ [cytoplasm] + ADP [cytoplasm] + Phosphate [cytoplasm] + L-alanine-D-glutamate-meso-2,6-diaminoheptanedioate [cytoplasm]. Tripeptide (LalaDgluMdap) transport via ABC system (periplasm), encoded by (G_MEE9939370__46__1 and G_MEE9939369__46__1) or G_MEE9941322__46__1 or (G_MEE9939368__46__1 and G_MEE9939862__46__1 and G_MEE9939052__46__1).
- UDP-N-acetylmuramate + ATP + L-alanine-D-glutamate-meso-2,6-diaminoheptanedioate -> H+ + ADP + Phosphate + UDP-N-acetylmuramoyl-L-alanyl-D-gamma-glutamyl-meso-2,6-diaminopimelate in the cytoplasm. UDP-N-acetylmuramate:L-alanyl-gamma-D-glutamyl-meso-diaminopimelate ligase, encoded by G_MEE9937767__46__1.
- H2O + L-alanine-D-glutamate-meso-2,6-diaminoheptanedioate -> Meso-2,6-Diaminoheptanedioate + L-alanine-D-glutamate in the cytoplasm. L-alanyl-gamma-D-glutamyl-meso-diaminopimelate hydrolase, encoded by G_MEE9939971__46__1.
- H+ [periplasm] + N-Acetyl-D-glucosamine(anhydrous)N-Acetylmuramic acid [periplasm] -> H+ [cytoplasm] + N-Acetyl-D-glucosamine(anhydrous)N-Acetylmuramic acid [cytoplasm]. GlcNAc-anhMurNAc transport in via proton symport (periplasm), encoded by G_MEE9937575__46__1.
- N-Acetyl-D-glucosamine(anhydrous)N-Acetylmuramic acid + H2O -> N-Acetyl-D-glucosamine + 1,6-anhydrous-N-Acetylmuramate in the cytoplasm. N-Acetyl-D-glucosamine(anhydrous)N-Acetylmuramyl beta -1,4-N-acetylglucosaminidase, encoded by G_MEE9941373__46__1.
- ATP + H2O + 1,6-anhydrous-N-Acetylmuramate -> H+ + N-acetylmuramate 6-phosphate + ADP in the cytoplasm. 1,6-anhydrous-N-Acetylmuramate kinase, encoded by G_MEE9937812__46__1.
- H2O + N-Acetyl-D-glucosamine(anhydrous)N-Acetylmuramyl-tetrapeptide -> N-Acetyl-D-glucosamine(anhydrous)N-Acetylmuramyl-tripeptide + D-Alanine in the periplasm. N-Acetyl-D-glucosamine(anhydrous)N-Acetylmuramyl-tetrapeptide L,D-carboxypeptidase (periplasmic), encoded by G_MEE9938491__46__1.
- H2O + N-Acetyl-D-glucosamine(anhydrous)N-Acetylmuramyl-tripeptide -> L-alanine-D-glutamate-meso-2,6-diaminoheptanedioate + N-Acetyl-D-glucosamine(anhydrous)N-Acetylmuramic acid in the periplasm. N-Acetyl-D-glucosamine(anhydrous)N-Acetylmuramyl-tripeptide amidase (periplasm), encoded by G_MEE9938073__46__1 or G_MEE9938455__46__1 or G_MEE9942528__46__1.
- H+ [periplasm] + N-Acetyl-D-glucosamine(anhydrous)N-Acetylmuramyl-tripeptide [periplasm] -> H+ [cytoplasm] + N-Acetyl-D-glucosamine(anhydrous)N-Acetylmuramyl-tripeptide [cytoplasm]. GlcNAc-anhMurNAc tripeptide transport in via proton symport (periplasm), encoded by G_MEE9937575__46__1.
- N-Acetyl-D-glucosamine(anhydrous)N-Acetylmuramyl-tripeptide + H2O -> 1,6-anhydrous-N-Acetylmuramyl-tripeptide + N-Acetyl-D-glucosamine in the cytoplasm. N-Acetyl-D-glucosamine(anhydrous)N-Acetylmuramyl-tripeptide beta -1,4-N-acetylglucosaminidase, encoded by G_MEE9941373__46__1.
- 1,6-anhydrous-N-Acetylmuramyl-tripeptide + H2O -> 1,6-anhydrous-N-Acetylmuramate + L-alanine-D-glutamate-meso-2,6-diaminoheptanedioate in the cytoplasm. Anhydrous-N-Acetylmuramyl-tripeptide amidase, encoded by G_MEE9942214__46__1.
- N-Acetyl-D-glucosamine(anhydrous)N-Acetylmuramyl-tripeptide + H2O -> N-Acetyl-D-glucosamine(anhydrous)N-Acetylmuramic acid + L-alanine-D-glutamate-meso-2,6-diaminoheptanedioate in the cytoplasm. N-Acetyl-D-glucosamine(anhydrous)N-Acetylmuramyl-tripeptide amidase, encoded by G_MEE9942214__46__1.
- H+ [periplasm] + N-Acetyl-D-glucosamine(anhydrous)N-Acetylmuramyl-tetrapeptide [periplasm] -> H+ [cytoplasm] + N-Acetyl-D-glucosamine(anhydrous)N-Acetylmuramyl-tetrapeptide [cytoplasm]. GlcNAc-anhMurNAc tetrapeptide transport in via proton symport (periplasm), encoded by G_MEE9937575__46__1.
- N-Acetyl-D-glucosamine(anhydrous)N-Acetylmuramyl-tetrapeptide + H2O -> N-Acetyl-D-glucosamine(anhydrous)N-Acetylmuramyl-tripeptide + D-Alanine in the cytoplasm. N-Acetyl-D-glucosamine(anhydrous)N-Acetylmuramyl-tetrapeptide L,D-carboxypeptidase, encoded by G_MEE9939596__46__1.
- N-Acetyl-D-glucosamine(anhydrous)N-Acetylmuramyl-tetrapeptide + H2O -> N-Acetyl-D-glucosamine + 1,6-anhydrous-N-Acetylmuramyl-tetrapeptide in the cytoplasm. N-Acetyl-D-glucosamine(anhydrous)N-Acetylmuramyl-tetrapeptide beta -1,4-N-acetylglucosaminidase, encoded by G_MEE9941373__46__1.
- 1,6-anhydrous-N-Acetylmuramyl-tetrapeptide + H2O -> 1,6-anhydrous-N-Acetylmuramyl-tripeptide + D-Alanine in the cytoplasm. Anhydrous-N-Acetylmuramyl-tetrapeptide L,D-carboxypeptidase, encoded by G_MEE9939596__46__1.
- 1,6-anhydrous-N-Acetylmuramyl-tetrapeptide + H2O -> L-alanine-D-glutamate-meso-2,6-diaminoheptanedioate-D-alanine + 1,6-anhydrous-N-Acetylmuramate in the cytoplasm. Anhydrous-N-Acetylmuramyl-tetrapeptide amidase, encoded by G_MEE9942214__46__1.
- L-alanine-D-glutamate-meso-2,6-diaminoheptanedioate-D-alanine + H2O -> D-Alanine + L-alanine-D-glutamate-meso-2,6-diaminoheptanedioate in the cytoplasm. Tetrapeptide L,D-carboxypeptidase, encoded by G_MEE9939596__46__1.
- UDP-N-acetylmuramate + ATP + L-alanine-D-glutamate-meso-2,6-diaminoheptanedioate-D-alanine -> H+ + ADP + Phosphate + UDP-N-acetylmuramoyl-L-alanyl-D-gamma-glutamyl-meso-2,6-diaminopimelate-D-alanine in the cytoplasm. UDP-N-acetylmuramate:L-alanyl-gamma-D-glutamyl-meso-diaminopimelate-D-alanine ligase, encoded by G_MEE9937767__46__1.
- UDP-N-acetylmuramoyl-L-alanyl-D-gamma-glutamyl-meso-2,6-diaminopimelate-D-alanine + H2O -> UDP-N-acetylmuramoyl-L-alanyl-D-gamma-glutamyl-meso-2,6-diaminopimelate + D-Alanine in the cytoplasm. UDP-N-acetylmuramoyl-L-alanyl-D-gamma-glutamyl-meso-2,6-diaminopimelate-D-alanine L,D-carboxypeptidase, encoded by G_MEE9939596__46__1.
- N-Acetyl-D-glucosamine(anhydrous)N-Acetylmuramyl-tetrapeptide + H2O -> L-alanine-D-glutamate-meso-2,6-diaminoheptanedioate-D-alanine + N-Acetyl-D-glucosamine(anhydrous)N-Acetylmuramic acid in the cytoplasm. N-Acetyl-D-glucosamine(anhydrous)N-Acetylmuramyl-tetrapeptide amidase, encoded by G_MEE9942214__46__1.
- H2O + Two disacharide linked murein units, tetrapeptide corsslinked tetrapeptide (A2pm->D-ala) (middle of chain) -> Two linked disacharide tetrapeptide murein units (uncrosslinked, middle of chain) in the periplasm. Murein D,D-endopeptidase (murein4px4p) (periplasm), encoded by G_MEE9938491__46__1 or G_MEE9939673__46__1 or G_MEE9941554__46__1 or G_MEE9937813__46__1.
- Two linked disacharide tetrapeptide murein units (uncrosslinked, middle of chain) -> 2 N-Acetyl-D-glucosamine(anhydrous)N-Acetylmuramyl-tetrapeptide in the periplasm. Murein lytic transglycosylase (murein4p4p) (periplasm), encoded by G_MEE9937886__46__1 or G_MEE9939504__46__1 or G_MEE9938634__46__1 or G_MEE9937737__46__1.
- Two disacharide linked murein units, tripeptide crosslinked tetrapeptide (A2pm->D-ala) (middle of chain) + H2O -> Two linked disacharide tetrapeptide and tripeptide murein units (uncrosslinked, middle of chain) in the periplasm. Murein D,D-endopeptidase (murein3px4p) (periplasm), encoded by G_MEE9938491__46__1 or G_MEE9939673__46__1 or G_MEE9941554__46__1 or G_MEE9937813__46__1.
- Two linked disacharide tetrapeptide and tripeptide murein units (uncrosslinked, middle of chain) -> N-Acetyl-D-glucosamine(anhydrous)N-Acetylmuramyl-tetrapeptide + N-Acetyl-D-glucosamine(anhydrous)N-Acetylmuramyl-tripeptide in the periplasm. Murein lytic transglycosylase (murein4p3p) (periplasm), encoded by G_MEE9937886__46__1 or G_MEE9939504__46__1 or G_MEE9938634__46__1 or G_MEE9937737__46__1.
- H2O + Two disacharide linked murein units, tripeptide crosslinked tripeptide (A2pm->A2pm) (middle of chain) -> Two linked disacharide tripeptide murein units (uncrosslinked, middle of chain) in the periplasm. Murein L,D-endopeptidase (murein3px3p) (periplasm), encoded by G_MEE9939673__46__1 or G_MEE9938491__46__1.
- Two linked disacharide tripeptide murein units (uncrosslinked, middle of chain) -> 2 N-Acetyl-D-glucosamine(anhydrous)N-Acetylmuramyl-tripeptide in the periplasm. Murein lytic transglycosylase (murein3p3p) (periplasm), encoded by G_MEE9937886__46__1 or G_MEE9939504__46__1 or G_MEE9938634__46__1 or G_MEE9937737__46__1.